AGORA 1.03 Bacteroides uniformis ATCC 8492: Terpenoid backbone biosynthesis
Organism: Bacteroides uniformis ATCC 8492
10 reactions and 10 genes.

- Glyceraldehyde 3-phosphate + H+ + pyruvate -> CO2 + 1-deoxy-D-xylulose 5-phosphate in the cytosol. 1-deoxy-D-xylulose 5-phosphate synthase (EC 2.2.1.7), encoded by 411479.1.peg.1344 or 411479.1.peg.213.
- 1-deoxy-D-xylulose 5-phosphate + H+ + NADPH <-> 2-C-methyl-D-erythritol 4-phosphate + NADP+ in the cytosol. 1-deoxy-D-xylulose reductoisomerase, reversible, encoded by 411479.1.peg.1739.
- 2-C-methyl-D-erythritol 4-phosphate + CTP + H+ -> 4-(cytidine 5-diphospho)-2-C-methyl-D-erythritol + Diphosphate in the cytosol. 2-C-methyl-D-erythritol 4-phosphate cytidylyltransferase (EC 2.7.7.60), encoded by 411479.1.peg.2007 or 411479.1.peg.3141 or 411479.1.peg.3542.
- 4-(cytidine 5-diphospho)-2-C-methyl-D-erythritol + ATP -> 2-phospho-4-(cytidine 5-diphospho)-2-C-methyl-D-erythritol + ADP + H+ in the cytosol. 4-(cytidine 5-diphospho)-2-C-methyl-D-erythritol kinase (EC 2.7.1.148), encoded by 411479.1.peg.2069.
- 2-phospho-4-(cytidine 5-diphospho)-2-C-methyl-D-erythritol -> 2-C-methyl-D-erythritol 2,4-cyclodiphosphate + CMP in the cytosol. 2-C-methyl-D-erythritol 2,4-cyclodiphosphate synthase (EC 4.6.1.12), encoded by 411479.1.peg.2995.
- 2-C-methyl-D-erythritol 2,4-cyclodiphosphate + NADH -> 1-hydroxy-2-methyl-2-(E)-butenyl 4-diphosphate + H2O + NAD+ in the cytosol. 2C-methyl-D-erythritol 2,4 cyclodiphosphate dehydratase, encoded by 411479.1.peg.3416.
- 1-hydroxy-2-methyl-2-(E)-butenyl 4-diphosphate + H+ + NADH -> Dimethylallyl diphosphate + H2O + NAD+ in the cytosol. 1-hydroxy-2-methyl-2-(E)-butenyl 4-diphosphate reductase (dmpp) (EC 1.17.1.2), encoded by 411479.1.peg.1803.
- 1-hydroxy-2-methyl-2-(E)-butenyl 4-diphosphate + H+ + NADPH <-> Dimethylallyl diphosphate + H2O + NADP+ in the cytosol. 4-hydroxy-3-methylbut-2-enyl diphosphate reductase (NADP), reversible, encoded by 411479.1.peg.1803.
- 1-hydroxy-2-methyl-2-(E)-butenyl 4-diphosphate + H+ + NADH -> H2O + Isopentenyl diphosphate + NAD+ in the cytosol. 1-hydroxy-2-methyl-2-(E)-butenyl 4-diphosphate reductase (ipdp) (EC 1.17.1.2), encoded by 411479.1.peg.1803.
- 1-hydroxy-2-methyl-2-(E)-butenyl 4-diphosphate + H+ + NADPH -> H2O + Isopentenyl diphosphate + NADP+ in the cytosol. isopentenyl-diphosphateNAD(P)+ oxidoreductase, encoded by 411479.1.peg.1803.

Genes: 411479.1.peg.2069, 411479.1.peg.1803, 411479.1.peg.1739, 411479.1.peg.1344, 411479.1.peg.213, 411479.1.peg.3416, 411479.1.peg.2995, 411479.1.peg.2007, 411479.1.peg.3141, 411479.1.peg.3542